Pathway: Biosynthesis of secondary metabolites - Mycolicibacterium senegalense (part 1 of 3)
KEGG pathway msen01110
Organism: Mycolicibacterium senegalense (Prokaryotes > Bacteria > Actinomycetota > Mycolicibacterium)
Projected from a reference pathway through KEGG orthologs, so not all of it need apply to this organism.
Class: Pathway map

Valine/isoleucine biosynthesis, pyruvate => valine / 2-oxobutanoate => isoleucine (module M00019, complete in this genome):
(1) Pyruvate <=> (S)-2-Acetolactate. (S)-2-Acetolactate + CO2 <=> 2 Pyruvate (R00226, EC 2.2.1.6). Catalysed by acetolactate synthase I/II/III large subunit: K3U95_06525, K3U95_07540, K3U95_16120, K3U95_18380; acetolactate synthase I/III small subunit: ilvN (K3U95_18375).
(2) (S)-2-Acetolactate <=> 3-Hydroxy-3-methyl-2-oxobutanoic acid (R05071, EC 1.1.1.86). Catalysed by ketol-acid reductoisomerase: ilvC (K3U95_18370).
(3) 3-Hydroxy-3-methyl-2-oxobutanoic acid <=> (R)-2,3-Dihydroxy-3-methylbutanoate. (R)-2,3-Dihydroxy-3-methylbutanoate + NADP+ <=> 3-Hydroxy-3-methyl-2-oxobutanoic acid + NADPH + H+ (R04440, EC 1.1.1.86). Catalysed by ketol-acid reductoisomerase: ilvC.
* Alternative to steps 2-3: (S)-2-Acetolactate => (R)-2,3-Dihydroxy-3-methylbutanoate. (R)-2,3-Dihydroxy-3-methylbutanoate + NADP+ <=> (S)-2-Acetolactate + NADPH + H+ (R04439, EC 1.1.1.86). Catalysed by ketol-acid reductoisomerase: ilvC.
(4) (R)-2,3-Dihydroxy-3-methylbutanoate <=> 3-Methyl-2-oxobutanoic acid. (R)-2,3-Dihydroxy-3-methylbutanoate <=> 3-Methyl-2-oxobutanoic acid + H2O (R04441, EC 4.2.1.9). Catalysed by dihydroxy-acid dehydratase: ilvD (K3U95_01015).
(5) 3-Methyl-2-oxobutanoic acid <=> L-Valine. L-Valine + 2-Oxoglutarate <=> 3-Methyl-2-oxobutanoic acid + L-Glutamate (R01214, EC 2.6.1.42). Catalysed by branched-chain amino acid aminotransferase: K3U95_15660.
(6) New starting compound: 2-Oxobutanoate <=> (S)-2-Aceto-2-hydroxybutanoate. Pyruvate + 2-Oxobutanoate <=> (S)-2-Aceto-2-hydroxybutanoate + CO2 (R08648, EC 2.2.1.6). Catalysed by acetolactate synthase I/II/III large subunit: K3U95_06525, K3U95_07540, K3U95_16120, K3U95_18380; acetolactate synthase I/III small subunit: ilvN.
(7) (S)-2-Aceto-2-hydroxybutanoate <=> (R)-3-Hydroxy-3-methyl-2-oxopentanoate (R05069, EC 1.1.1.86). Catalysed by ketol-acid reductoisomerase: ilvC.
(8) (R)-3-Hydroxy-3-methyl-2-oxopentanoate <=> (R)-2,3-Dihydroxy-3-methylpentanoate. (R)-2,3-Dihydroxy-3-methylpentanoate + NADP+ <=> (R)-3-Hydroxy-3-methyl-2-oxopentanoate + NADPH + H+ (R05068, EC 1.1.1.86). Catalysed by ketol-acid reductoisomerase: ilvC.
(9) (R)-2,3-Dihydroxy-3-methylpentanoate <=> (S)-3-Methyl-2-oxopentanoic acid. (R)-2,3-Dihydroxy-3-methylpentanoate <=> (S)-3-Methyl-2-oxopentanoic acid + H2O (R05070, EC 4.2.1.9). Catalysed by dihydroxy-acid dehydratase: ilvD.
(10) (S)-3-Methyl-2-oxopentanoic acid <=> L-Isoleucine. L-Isoleucine + 2-Oxoglutarate <=> (S)-3-Methyl-2-oxopentanoic acid + L-Glutamate (R02199, EC 2.6.1.42). Catalysed by branched-chain amino acid aminotransferase: K3U95_15660.

Histidine biosynthesis, PRPP => histidine (module M00026, complete in this genome):
(1) 5-Phospho-alpha-D-ribose 1-diphosphate <=> 1-(5-Phospho-D-ribosyl)-ATP. 1-(5-Phospho-D-ribosyl)-ATP + Diphosphate <=> ATP + 5-Phospho-alpha-D-ribose 1-diphosphate (R01071, EC 2.4.2.17). Catalysed by ATP phosphoribosyltransferase: hisG (K3U95_15190).
(2) 1-(5-Phospho-D-ribosyl)-ATP <=> Phosphoribosyl-AMP. 1-(5-Phospho-D-ribosyl)-ATP + H2O <=> Phosphoribosyl-AMP + Diphosphate (R04035, EC 3.6.1.31). Catalysed by phosphoribosyl-ATP pyrophosphohydrolase: K3U95_15195.
(3) Phosphoribosyl-AMP <=> 5-(5-Phospho-D-ribosylaminoformimino)-1-(5-phosphoribosyl)-imidazole-4-carboxamide. Phosphoribosyl-AMP + H2O <=> 5-(5-Phospho-D-ribosylaminoformimino)-1-(5-phosphoribosyl)-imidazole-4-carboxamide (R04037, EC 3.5.4.19). Catalysed by phosphoribosyl-AMP cyclohydrolase: hisI (K3U95_12350).
(4) 5-(5-Phospho-D-ribosylaminoformimino)-1-(5-phosphoribosyl)-imidazole-4-carboxamide <=> N-(5'-Phospho-D-1'-ribulosylformimino)-5-amino-1-(5''-phospho-D-ribosyl)-4-imidazolecarboxamide (R04640, EC 5.3.1.16). Catalysed by phosphoribosyl isomerase A: priA (K3U95_12335).
(5) N-(5'-Phospho-D-1'-ribulosylformimino)-5-amino-1-(5''-phospho-D-ribosyl)-4-imidazolecarboxamide <=> D-erythro-1-(Imidazol-4-yl)glycerol 3-phosphate. N-(5'-Phospho-D-1'-ribulosylformimino)-5-amino-1-(5''-phospho-D-ribosyl)-4-imidazolecarboxamide + L-Glutamine <=> D-erythro-1-(Imidazol-4-yl)glycerol 3-phosphate + 1-(5'-Phosphoribosyl)-5-amino-4-imidazolecarboxamide + L-Glutamate (R04558, EC 4.3.2.10). Catalysed by imidazole glycerol-phosphate synthase subunit HisF: hisF (K3U95_12345); imidazole glycerol-phosphate synthase subunit HisH: hisH (K3U95_12330).
(6) D-erythro-1-(Imidazol-4-yl)glycerol 3-phosphate <=> 3-(Imidazol-4-yl)-2-oxopropyl phosphate. D-erythro-1-(Imidazol-4-yl)glycerol 3-phosphate <=> 3-(Imidazol-4-yl)-2-oxopropyl phosphate + H2O (R03457, EC 4.2.1.19). Catalysed by imidazoleglycerol-phosphate dehydratase: hisB (K3U95_12325).
(7) 3-(Imidazol-4-yl)-2-oxopropyl phosphate <=> L-Histidinol phosphate. L-Histidinol phosphate + 2-Oxoglutarate <=> 3-(Imidazol-4-yl)-2-oxopropyl phosphate + L-Glutamate (R03243, EC 2.6.1.9). Catalysed by histidinol-phosphate aminotransferase: K3U95_06540, K3U95_12320, cobC (K3U95_15840), hisC (K3U95_27295).
(8) L-Histidinol phosphate <=> L-Histidinol. L-Histidinol phosphate + H2O <=> L-Histidinol + Orthophosphate (R03013, EC 3.1.3.15). Catalysed by histidinol-phosphatase: hisN (K3U95_19670).
(9) L-Histidinol <=> L-Histidinal. L-Histidinol + NAD+ <=> L-Histidinal + NADH + H+ (R03012, EC 1.1.1.23). Catalysed by histidinol dehydrogenase: hisD (K3U95_12315).
(10) L-Histidinal <=> L-Histidine. L-Histidinal + H2O + NAD+ <=> L-Histidine + NADH + H+ (R01163, EC 1.1.1.23). Catalysed by histidinol dehydrogenase: hisD.

Siroheme biosynthesis, glutamyl-tRNA => siroheme (module M00846, complete in this genome):
(1) L-Glutamyl-tRNA(Glu) <=> (S)-4-Amino-5-oxopentanoate. L-Glutamyl-tRNA(Glu) + NADPH + H+ <=> (S)-4-Amino-5-oxopentanoate + tRNA(Glu) + NADP+ (R04109, EC 1.2.1.70). Catalysed by glutamyl-tRNA reductase: K3U95_04820.
(2) (S)-4-Amino-5-oxopentanoate <=> 5-Aminolevulinate. 5-Aminolevulinate <=> (S)-4-Amino-5-oxopentanoate (R02272, EC 5.4.3.8). Catalysed by glutamate-1-semialdehyde 2,1-aminomutase: K3U95_04730, hemL (K3U95_04905).
(3) 5-Aminolevulinate <=> Porphobilinogen. 2 5-Aminolevulinate <=> Porphobilinogen + 2 H2O (R00036, EC 4.2.1.24). Catalysed by porphobilinogen synthase: hemB (K3U95_04835).
(4) Porphobilinogen <=> Hydroxymethylbilane. 4 Porphobilinogen + H2O <=> Hydroxymethylbilane + 4 Ammonia (R00084, EC 2.5.1.61). Catalysed by hydroxymethylbilane synthase: hemC (K3U95_04825).
(5) Hydroxymethylbilane <=> Uroporphyrinogen III. Hydroxymethylbilane <=> Uroporphyrinogen III + H2O (R03165, EC 4.2.1.75). Catalysed by uroporphyrinogen-III synthase: K3U95_01755; uroporphyrinogen III methyltransferase / synthase: K3U95_04830.
(6) Uroporphyrinogen III <=> Precorrin 2. 2 S-Adenosyl-L-methionine + Uroporphyrinogen III <=> 2 S-Adenosyl-L-homocysteine + Precorrin 2 (R03194, EC 2.1.1.107). Catalysed by uroporphyrin-III C-methyltransferase / precorrin-2 dehydrogenase / sirohydrochlorin ferrochelatase: cobA (K3U95_17505); uroporphyrinogen III methyltransferase / synthase: K3U95_04830.
(7) Precorrin 2 <=> Sirohydrochlorin. Precorrin 2 + NAD+ <=> Sirohydrochlorin + NADH + H+ (R03947, EC 1.3.1.76). Catalysed by uroporphyrin-III C-methyltransferase / precorrin-2 dehydrogenase / sirohydrochlorin ferrochelatase: cobA.
(8) Sirohydrochlorin <=> Siroheme. Siroheme + 2 H+ <=> Fe2+ + Sirohydrochlorin (R02864, EC 4.99.1.4). Catalysed by uroporphyrin-III C-methyltransferase / precorrin-2 dehydrogenase / sirohydrochlorin ferrochelatase: cobA.

Shikimate pathway, phosphoenolpyruvate + erythrose-4P => chorismate (module M00022, complete in this genome):
(1) Phosphoenolpyruvate + D-Erythrose 4-phosphate <=> 2-Dehydro-3-deoxy-D-arabino-heptonate 7-phosphate. Phosphoenolpyruvate + D-Erythrose 4-phosphate + H2O <=> 2-Dehydro-3-deoxy-D-arabino-heptonate 7-phosphate + Orthophosphate (R01826, EC 2.5.1.54). Catalysed by 3-deoxy-7-phosphoheptulonate synthase: K3U95_10695, K3U95_15500.
(2) 2-Dehydro-3-deoxy-D-arabino-heptonate 7-phosphate <=> 3-Dehydroquinate. 2-Dehydro-3-deoxy-D-arabino-heptonate 7-phosphate <=> 3-Dehydroquinate + Orthophosphate (R03083, EC 4.2.3.4). Catalysed by 3-dehydroquinate synthase: aroB (K3U95_11390).
(3) 3-Dehydroquinate <=> 3-Dehydroshikimate. 3-Dehydroquinate <=> 3-Dehydroshikimate + H2O (R03084, EC 4.2.1.10). Catalysed by 3-dehydroquinate dehydratase II: K3U95_20165.
(4) 3-Dehydroshikimate <=> Shikimate. Reaction R02413. No gene is listed for this step.
(5) Shikimate <=> Shikimate 3-phosphate. ATP + Shikimate <=> ADP + Shikimate 3-phosphate (R02412, EC 2.7.1.71). Catalysed by shikimate kinase: K3U95_11385.
(6) Shikimate 3-phosphate <=> 5-O-(1-Carboxyvinyl)-3-phosphoshikimate. Phosphoenolpyruvate + Shikimate 3-phosphate <=> Orthophosphate + 5-O-(1-Carboxyvinyl)-3-phosphoshikimate (R03460, EC 2.5.1.19). Catalysed by 3-phosphoshikimate 1-carboxyvinyltransferase: aroA (K3U95_20255).
(7) 5-O-(1-Carboxyvinyl)-3-phosphoshikimate <=> Chorismate. 5-O-(1-Carboxyvinyl)-3-phosphoshikimate <=> Chorismate + Orthophosphate (R01714, EC 4.2.3.5). Catalysed by chorismate synthase: aroC (K3U95_11380).

Glyoxylate cycle (module M00012, complete in this genome):
(1) Acetyl-CoA + Oxaloacetate <=> Citrate. Citrate + CoA <=> Acetyl-CoA + H2O + Oxaloacetate (R00351, EC 2.3.3.1). Catalysed by citrate synthase: K3U95_01960, K3U95_09935, K3U95_23870, K3U95_23890.
(2) Citrate <=> cis-Aconitate. Citrate <=> cis-Aconitate + H2O (R01325, EC 4.2.1.3). Catalysed by aconitate hydratase: K3U95_05155, K3U95_11965.
(3) cis-Aconitate <=> Isocitrate. Isocitrate <=> cis-Aconitate + H2O (R01900, EC 4.2.1.3). Catalysed by aconitate hydratase: K3U95_05155, K3U95_11965.
(4) Isocitrate <=> Glyoxylate. Isocitrate <=> Succinate + Glyoxylate (R00479, EC 4.1.3.1). Catalysed by isocitrate/methylisocitrate lyase: aceA (K3U95_04505), aceA (K3U95_14285).
(5) Acetyl-CoA + Glyoxylate <=> (S)-Malate. (S)-Malate + CoA <=> Acetyl-CoA + H2O + Glyoxylate (R00472, EC 2.3.3.9). Catalysed by malate synthase: K3U95_14020.
(6) (S)-Malate <=> Oxaloacetate. (S)-Malate + NAD+ <=> Oxaloacetate + NADH + H+ (R00342, EC 1.1.1.37). Catalysed by malate dehydrogenase: K3U95_20600.

Threonine biosynthesis, aspartate => homoserine => threonine (module M00018, complete in this genome):
(1) L-Aspartate <=> 4-Phospho-L-aspartate. ATP + L-Aspartate <=> ADP + 4-Phospho-L-aspartate (R00480, EC 2.7.2.4). Catalysed by aspartate kinase: K3U95_26820.
(2) 4-Phospho-L-aspartate <=> L-Aspartate 4-semialdehyde. L-Aspartate 4-semialdehyde + Orthophosphate + NADP+ <=> 4-Phospho-L-aspartate + NADPH + H+ (R02291, EC 1.2.1.11). Catalysed by aspartate-semialdehyde dehydrogenase: K3U95_26815.
(3) L-Aspartate 4-semialdehyde <=> L-Homoserine. L-Homoserine + NAD+ <=> L-Aspartate 4-semialdehyde + NADH + H+ (R01773, EC 1.1.1.3). Catalysed by homoserine dehydrogenase: K3U95_08520. Alternatively: L-Homoserine + NADP+ <=> L-Aspartate 4-semialdehyde + NADPH + H+ (R01775, EC 1.1.1.3). Catalysed by homoserine dehydrogenase: K3U95_08520.
(4) L-Homoserine <=> O-Phospho-L-homoserine. ATP + L-Homoserine <=> ADP + O-Phospho-L-homoserine (R01771, EC 2.7.1.39). Catalysed by homoserine kinase: thrB (K3U95_08530).
(5) O-Phospho-L-homoserine <=> L-Threonine. O-Phospho-L-homoserine + H2O <=> L-Threonine + Orthophosphate (R01466, EC 4.2.3.1). Catalysed by threonine synthase: thrC (K3U95_08525).

Ornithine-ammonia cycle (module M00978, complete in this genome):
(1) Ammonia <=> L-Glutamine. ATP + L-Glutamate + Ammonia <=> ADP + Orthophosphate + L-Glutamine (R00253, EC 6.3.1.2). Catalysed by glutamine synthetase: K3U95_02290, K3U95_06955, K3U95_13700, glnA (K3U95_15725), glnA (K3U95_15755), K3U95_17575, glnT (K3U95_26860).
(2) L-Glutamine <=> Carbamoyl phosphate. 2 ATP + L-Glutamine + HCO3- + H2O <=> 2 ADP + Orthophosphate + L-Glutamate + Carbamoyl phosphate (R00575, EC 6.3.5.5). Catalysed by carbamoyl-phosphate synthase large subunit: carB (K3U95_11525); carbamoyl-phosphate synthase small subunit: carA (K3U95_11520).
(3) Carbamoyl phosphate <=> L-Citrulline. Carbamoyl phosphate + L-Ornithine <=> Orthophosphate + L-Citrulline (R01398, EC 2.1.3.3). Catalysed by ornithine carbamoyltransferase: argF (K3U95_14575).
(4) L-Citrulline <=> N-(L-Arginino)succinate. ATP + L-Citrulline + L-Aspartate <=> AMP + Diphosphate + N-(L-Arginino)succinate (R01954, EC 6.3.4.5). Catalysed by argininosuccinate synthase: K3U95_14565.
(5) N-(L-Arginino)succinate <=> L-Arginine. N-(L-Arginino)succinate <=> Fumarate + L-Arginine (R01086, EC 4.3.2.1). Catalysed by argininosuccinate lyase: argH (K3U95_14560).
(6) L-Arginine <=> CO2 + Ammonia. L-Arginine + 2 H2O <=> L-Ornithine + CO2 + 2 Ammonia (R13308, EC 3.5.3.27). Catalysed by arginine dihydrolase: K3U95_06170.

Pantothenate biosynthesis, valine/L-aspartate => pantothenate (module M00119, complete in this genome):
(1) L-Valine <=> 3-Methyl-2-oxobutanoic acid. Reaction R01214 (K3U95_15660), as in step 5 of module M00019.
(2) 3-Methyl-2-oxobutanoic acid <=> 2-Dehydropantoate. 5,10-Methylenetetrahydrofolate + 3-Methyl-2-oxobutanoic acid + H2O <=> Tetrahydrofolate + 2-Dehydropantoate (R01226, EC 2.1.2.11). Catalysed by 3-methyl-2-oxobutanoate hydroxymethyltransferase: panB (K3U95_15775).
(3) 2-Dehydropantoate <=> (R)-Pantoate. (R)-Pantoate + NADP+ <=> 2-Dehydropantoate + NADPH + H+ (R02472, EC 1.1.1.169). Catalysed by 2-dehydropantoate 2-reductase: K3U95_10885, K3U95_11275.
(4) New starting compound: L-Aspartate <=> beta-Alanine. L-Aspartate <=> beta-Alanine + CO2 (R00489, EC 4.1.1.11, 4.1.1.15). Catalysed by aspartate 1-decarboxylase: K3U95_25970; glutamate decarboxylase: K3U95_07060.
(5) (R)-Pantoate + beta-Alanine <=> Pantothenate. ATP + (R)-Pantoate + beta-Alanine <=> AMP + Diphosphate + Pantothenate (R02473, EC 6.3.2.1). Catalysed by pantoate--beta-alanine ligase: panC (K3U95_25975).

Leucine biosynthesis, 2-oxoisovalerate => 2-oxoisocaproate (module M00432, complete in this genome):
(1) 3-Methyl-2-oxobutanoic acid + Acetyl-CoA <=> alpha-Isopropylmalate. alpha-Isopropylmalate + CoA <=> Acetyl-CoA + 3-Methyl-2-oxobutanoic acid + H2O (R01213, EC 2.3.3.13). Catalysed by 2-isopropylmalate synthase: K3U95_12375, leuA (K3U95_26900).
(2) alpha-Isopropylmalate <=> (2R,3S)-3-Isopropylmalate. alpha-Isopropylmalate <=> 2-Isopropylmaleate + H2O (R03968, EC 4.2.1.33). Catalysed by 3-isopropylmalate/(R)-2-methylmalate dehydratase large subunit: K3U95_02355, leuC (K3U95_18290); 3-isopropylmalate/(R)-2-methylmalate dehydratase small subunit: K3U95_02350, leuD (K3U95_18285). Then: (2R,3S)-3-Isopropylmalate <=> 2-Isopropylmaleate + H2O (R04001, EC 4.2.1.33). Catalysed by 3-isopropylmalate/(R)-2-methylmalate dehydratase large subunit: K3U95_02355, leuC; 3-isopropylmalate/(R)-2-methylmalate dehydratase small subunit: K3U95_02350, leuD.
(3) (2R,3S)-3-Isopropylmalate => 4-Methyl-2-oxopentanoate. (2R,3S)-3-Isopropylmalate + NAD+ <=> (2S)-2-Isopropyl-3-oxosuccinate + NADH + H+ (R04426, EC 1.1.1.85). Catalysed by 3-isopropylmalate dehydrogenase: K3U95_12700, K3U95_18340. Then: 4-Methyl-2-oxopentanoate + CO2 <=> (2S)-2-Isopropyl-3-oxosuccinate (R01652). Non-enzymatic.

dTDP-L-Rha biosynthesis, Glc-1P => dTDP-L-Rha (module M00793, complete in this genome):
(1) D-Glucose 1-phosphate <=> dTDP-glucose. dTTP + D-Glucose 1-phosphate <=> Diphosphate + dTDP-glucose (R02328, EC 2.7.7.24). Catalysed by glucose-1-phosphate thymidylyltransferase: rfbA (K3U95_00200).
(2) dTDP-glucose <=> dTDP-4-oxo-6-deoxy-D-glucose. dTDP-glucose <=> dTDP-4-oxo-6-deoxy-D-glucose + H2O (R06513, EC 4.2.1.46). Catalysed by dTDP-glucose 4,6-dehydratase: rfbB (K3U95_06665), K3U95_20735.
(3) dTDP-4-oxo-6-deoxy-D-glucose <=> dTDP-4-dehydro-beta-L-rhamnose (R06514, EC 5.1.3.13). Catalysed by dTDP-4-dehydrorhamnose 3,5-epimerase: K3U95_04665, K3U95_06660.
(4) dTDP-4-dehydro-beta-L-rhamnose <=> dTDP-L-rhamnose. dTDP-L-rhamnose + NADP+ <=> dTDP-4-dehydro-beta-L-rhamnose + NADPH + H+ (R02777, EC 1.1.1.133). Catalysed by dTDP-4-dehydrorhamnose reductase: rfbD (K3U95_20470).

Ergothioneine biosynthesis, bacteria, histidine => ergothioneine (module M01062, complete in this genome):
(1) L-Glutamate + L-Cysteine => gamma-L-Glutamyl-L-cysteine. ATP + L-Glutamate + L-Cysteine <=> ADP + Orthophosphate + gamma-L-Glutamyl-L-cysteine (R00894, EC 6.3.2.2). Catalysed by glutamate---cysteine ligase: egtA (K3U95_26785).
(2) New starting compound: L-Histidine => Hercynine. L-Histidine + 3 S-Adenosyl-L-methionine + H+ <=> Hercynine + 3 S-Adenosyl-L-homocysteine (R01169, EC 2.1.1.44). Catalysed by L-histidine Nalpha-methyltransferase: egtD (K3U95_26770).
(3) gamma-L-Glutamyl-L-cysteine + Hercynine => gamma-L-Glutamyl-S-(hercyn-2-yl)-L-cysteine S-oxide. Hercynine + gamma-L-Glutamyl-L-cysteine + Oxygen <=> gamma-L-Glutamyl-S-(hercyn-2-yl)-L-cysteine S-oxide + H2O (R11013, EC 1.14.99.50). Catalysed by gamma-glutamyl hercynylcysteine S-oxide synthase: egtB (K3U95_26780).
(4) gamma-L-Glutamyl-S-(hercyn-2-yl)-L-cysteine S-oxide => S-(Hercyn-2-yl)-L-cysteine S-oxide. gamma-L-Glutamyl-S-(hercyn-2-yl)-L-cysteine S-oxide + H2O <=> S-(Hercyn-2-yl)-L-cysteine S-oxide + L-Glutamate (R11021, EC 3.5.1.118). Catalysed by gamma-glutamyl hercynylcysteine S-oxide hydrolase: egtC (K3U95_26775).
(5) S-(Hercyn-2-yl)-L-cysteine S-oxide => Ergothioneine. S-(Hercyn-2-yl)-L-cysteine S-oxide + Reduced acceptor <=> Ergothioneine + Pyruvate + Ammonia + Acceptor (R11023, EC 4.4.1.36). Catalysed by hercynylcysteine S-oxide lyase: egtE (K3U95_26765).

Heme biosynthesis, plants and bacteria, glutamate => heme (module M00121, partly present):
(1) L-Glutamate <=> L-Glutamyl-tRNA(Glu). tRNA(Glu) + L-Glutamate + ATP <=> L-Glutamyl-tRNA(Glu) + Diphosphate + AMP (R05578, EC 6.1.1.17). Catalysed by glutamyl-tRNA synthetase: gltX (K3U95_18310), gluQRS (K3U95_27080).
(2) L-Glutamyl-tRNA(Glu) <=> (S)-4-Amino-5-oxopentanoate. Reaction R04109 (K3U95_04820), as in step 1 of module M00846.
(3) (S)-4-Amino-5-oxopentanoate <=> 5-Aminolevulinate. Reaction R02272 (K3U95_04730, hemL), as in step 2 of module M00846.
(4) 5-Aminolevulinate <=> Porphobilinogen. Reaction R00036 (hemB), as in step 3 of module M00846.
(5) Porphobilinogen <=> Hydroxymethylbilane. Reaction R00084 (hemC), as in step 4 of module M00846.
(6) Hydroxymethylbilane <=> Uroporphyrinogen III. Reaction R03165 (K3U95_01755, K3U95_04830), as in step 5 of module M00846.
(7) Uroporphyrinogen III <=> Coproporphyrinogen III. Uroporphyrinogen III <=> Coproporphyrinogen III + 4 CO2 (R03197, EC 4.1.1.37). Catalysed by uroporphyrinogen decarboxylase: hemE (K3U95_16720).
(8) Coproporphyrinogen III <=> Protoporphyrinogen IX. Reaction R03220 or R06895. No gene is listed for this step.
(9) Protoporphyrinogen IX <=> Protoporphyrin. Protoporphyrinogen IX + 3 Oxygen <=> Protoporphyrin + 3 Hydrogen peroxide (R03222, EC 1.3.3.4). Catalysed by protoporphyrinogen/coproporphyrinogen III oxidase: K3U95_12900.
(10) Protoporphyrin <=> Heme. Protoporphyrin + Fe2+ <=> Heme + 2 H+ (R00310, EC 4.98.1.1). Catalysed by protoporphyrin/coproporphyrin ferrochelatase: K3U95_12010.

Riboflavin biosynthesis, plants and bacteria, GTP => riboflavin/FMN/FAD (module M00125, partly present):
(1) GTP <=> 2,5-Diamino-6-(5-phospho-D-ribosylamino)pyrimidin-4(3H)-one. GTP + 4 H2O <=> Formate + 2,5-Diamino-6-(5-phospho-D-ribosylamino)pyrimidin-4(3H)-one + 2 Orthophosphate (R00425, EC 3.5.4.25). Catalysed by 3,4-dihydroxy 2-butanone 4-phosphate synthase / GTP cyclohydrolase II: K3U95_02740, K3U95_11665.
(2) 2,5-Diamino-6-(5-phospho-D-ribosylamino)pyrimidin-4(3H)-one <=> 5-Amino-6-(5'-phosphoribosylamino)uracil. 2,5-Diamino-6-(5-phospho-D-ribosylamino)pyrimidin-4(3H)-one + H2O <=> 5-Amino-6-(5'-phosphoribosylamino)uracil + Ammonia (R03459, EC 3.5.4.26). Catalysed by diaminohydroxyphosphoribosylaminopyrimidine deaminase / 5-amino-6-(5-phosphoribosylamino)uracil reductase: ribD (K3U95_11640).
(3) 5-Amino-6-(5'-phosphoribosylamino)uracil <=> 5-Amino-6-(5'-phospho-D-ribitylamino)uracil. 5-Amino-6-(5'-phospho-D-ribitylamino)uracil + NADP+ <=> 5-Amino-6-(5'-phosphoribosylamino)uracil + NADPH + H+ (R03458, EC 1.1.1.193). Catalysed by diaminohydroxyphosphoribosylaminopyrimidine deaminase / 5-amino-6-(5-phosphoribosylamino)uracil reductase: ribD.
(4) 5-Amino-6-(5'-phospho-D-ribitylamino)uracil <=> 5-Amino-6-(1-D-ribitylamino)uracil. Reaction R07280. No gene is listed for this step.
(5) New starting compound: D-Ribulose 5-phosphate <=> L-3,4-Dihydroxybutan-2-one 4-phosphate. D-Ribulose 5-phosphate <=> L-3,4-Dihydroxybutan-2-one 4-phosphate + Formate (R07281, EC 4.1.99.12). Catalysed by 3,4-dihydroxy 2-butanone 4-phosphate synthase / GTP cyclohydrolase II: K3U95_02740, K3U95_11665.
(6) 5-Amino-6-(1-D-ribitylamino)uracil + L-3,4-Dihydroxybutan-2-one 4-phosphate <=> 6,7-Dimethyl-8-(D-ribityl)lumazine. 5-Amino-6-(1-D-ribitylamino)uracil + L-3,4-Dihydroxybutan-2-one 4-phosphate <=> 6,7-Dimethyl-8-(D-ribityl)lumazine + 2 H2O + Orthophosphate (R04457, EC 2.5.1.78). Catalysed by 6,7-dimethyl-8-ribityllumazine synthase: ribH (K3U95_11670), K3U95_28350.
(7) 6,7-Dimethyl-8-(D-ribityl)lumazine <=> Riboflavin. 2 6,7-Dimethyl-8-(D-ribityl)lumazine <=> Riboflavin + 5-Amino-6-(1-D-ribitylamino)uracil (R00066, EC 2.5.1.9). Catalysed by riboflavin synthase: K3U95_11660.
(8) Riboflavin <=> FMN. ATP + Riboflavin <=> ADP + FMN (R00549, EC 2.7.1.26). Catalysed by riboflavin kinase / FMN adenylyltransferase: K3U95_17355.
(9) FMN <=> FAD. ATP + FMN <=> Diphosphate + FAD (R00161, EC 2.7.7.2). Catalysed by riboflavin kinase / FMN adenylyltransferase: K3U95_17355.

Menaquinone biosynthesis, chorismate (+ polyprenyl-PP) => menaquinol (module M00116, partly present):
(1) Chorismate <=> Isochorismate (R01717, EC 5.4.4.2). Catalysed by isochorismate synthase: K3U95_20150.
(2) Isochorismate <=> 2-Succinyl-5-enolpyruvyl-6-hydroxy-3-cyclohexene-1-carboxylate. Isochorismate + 2-Oxoglutarate <=> 2-Succinyl-5-enolpyruvyl-6-hydroxy-3-cyclohexene-1-carboxylate + CO2 (R08165, EC 2.2.1.9). Catalysed by 2-succinyl-5-enolpyruvyl-6-hydroxy-3-cyclohexene-1-carboxylate synthase: menD (K3U95_05130).
(3) 2-Succinyl-5-enolpyruvyl-6-hydroxy-3-cyclohexene-1-carboxylate <=> (1R,6R)-6-Hydroxy-2-succinylcyclohexa-2,4-diene-1-carboxylate. Reaction R08166. No gene is listed for this step.
(4) (1R,6R)-6-Hydroxy-2-succinylcyclohexa-2,4-diene-1-carboxylate <=> 2-Succinylbenzoate. 2-Succinylbenzoate + H2O <=> (1R,6R)-6-Hydroxy-2-succinylcyclohexa-2,4-diene-1-carboxylate (R04031, EC 4.2.1.113). Catalysed by o-succinylbenzoate synthase: K3U95_05110, K3U95_13365.
(5) 2-Succinylbenzoate <=> 2-Succinylbenzoyl-CoA. ATP + 2-Succinylbenzoate + CoA <=> AMP + Diphosphate + 2-Succinylbenzoyl-CoA (R04030, EC 6.2.1.26). Catalysed by o-succinylbenzoate---CoA ligase: menE (K3U95_05020).
(6) 2-Succinylbenzoyl-CoA <=> 1,4-Dihydroxy-2-naphthoyl-CoA. 2-Succinylbenzoyl-CoA <=> 1,4-Dihydroxy-2-naphthoyl-CoA + H2O (R07263, EC 4.1.3.36). Catalysed by naphthoate synthase: K3U95_05060.
(7) 1,4-Dihydroxy-2-naphthoyl-CoA <=> 1,4-Dihydroxy-2-naphthoate. 1,4-Dihydroxy-2-naphthoyl-CoA + H2O <=> 1,4-Dihydroxy-2-naphthoate + CoA (R07262, EC 3.1.2.28). Catalysed by 1,4-dihydroxy-2-naphthoyl-CoA hydrolase: K3U95_13965.
(8) 1,4-Dihydroxy-2-naphthoate + all-trans-Polyprenyl diphosphate <=> Demethylmenaquinol. all-trans-Polyprenyl diphosphate + 1,4-Dihydroxy-2-naphthoate <=> Demethylmenaquinol + Diphosphate + CO2 (R10757, EC 2.5.1.74). Catalysed by 1,4-dihydroxy-2-naphthoate polyprenyltransferase: K3U95_04965.
(9) Demethylmenaquinol <=> Menaquinol. Demethylmenaquinol + S-Adenosyl-L-methionine <=> Menaquinol + S-Adenosyl-L-homocysteine (R09736, EC 2.1.1.163). Catalysed by demethylmenaquinone methyltransferase / 2-methoxy-6-polyprenyl-1,4-benzoquinol methylase: K3U95_05165.

C5 isoprenoid biosynthesis, non-mevalonate pathway (module M00096, partly present):
(1) D-Glyceraldehyde 3-phosphate + Pyruvate <=> 1-Deoxy-D-xylulose 5-phosphate. Pyruvate + D-Glyceraldehyde 3-phosphate <=> 1-Deoxy-D-xylulose 5-phosphate + CO2 (R05636, EC 2.2.1.7). Catalysed by 1-deoxy-D-xylulose-5-phosphate synthase: dxs (K3U95_16745).
(2) 1-Deoxy-D-xylulose 5-phosphate <=> 2-C-Methyl-D-erythritol 4-phosphate. 2-C-Methyl-D-erythritol 4-phosphate + NADP+ <=> 1-Deoxy-D-xylulose 5-phosphate + NADPH + H+ (R05688, EC 1.1.1.267). Catalysed by 1-deoxy-D-xylulose-5-phosphate reductoisomerase: dxr (K3U95_17660).
(3) 2-C-Methyl-D-erythritol 4-phosphate <=> 4-(Cytidine 5'-diphospho)-2-C-methyl-D-erythritol. 2-C-Methyl-D-erythritol 4-phosphate + CTP <=> 4-(Cytidine 5'-diphospho)-2-C-methyl-D-erythritol + Diphosphate (R05633, EC 2.7.7.60). Catalysed by 2-C-methyl-D-erythritol 4-phosphate cytidylyltransferase: ispD (K3U95_25865).
(4) 4-(Cytidine 5'-diphospho)-2-C-methyl-D-erythritol <=> 2-Phospho-4-(cytidine 5'-diphospho)-2-C-methyl-D-erythritol. 4-(Cytidine 5'-diphospho)-2-C-methyl-D-erythritol + ATP <=> 2-Phospho-4-(cytidine 5'-diphospho)-2-C-methyl-D-erythritol + ADP (R05634, EC 2.7.1.148). Catalysed by 4-diphosphocytidyl-2-C-methyl-D-erythritol kinase: K3U95_22665.
(5) 2-Phospho-4-(cytidine 5'-diphospho)-2-C-methyl-D-erythritol <=> 2-C-Methyl-D-erythritol 2,4-cyclodiphosphate. 2-Phospho-4-(cytidine 5'-diphospho)-2-C-methyl-D-erythritol <=> 2-C-Methyl-D-erythritol 2,4-cyclodiphosphate + CMP (R05637, EC 4.6.1.12). Catalysed by 2-C-methyl-D-erythritol 2,4-cyclodiphosphate synthase: ispF (K3U95_25860).
(6) 2-C-Methyl-D-erythritol 2,4-cyclodiphosphate <=> 1-Hydroxy-2-methyl-2-butenyl 4-diphosphate. 2-C-Methyl-D-erythritol 2,4-cyclodiphosphate + 2 Reduced ferredoxin <=> 1-Hydroxy-2-methyl-2-butenyl 4-diphosphate + H2O + 2 Oxidized ferredoxin (R08689, EC 1.17.7.1). Catalysed by (E)-4-hydroxy-3-methylbut-2-enyl-diphosphate synthase: ispG (K3U95_17650). Alternatively: 1-Hydroxy-2-methyl-2-butenyl 4-diphosphate + H2O + Oxidized flavodoxin <=> 2-C-Methyl-D-erythritol 2,4-cyclodiphosphate + Reduced flavodoxin (R10859, EC 1.17.7.3). Catalysed by (E)-4-hydroxy-3-methylbut-2-enyl-diphosphate synthase: ispG.
(7) 1-Hydroxy-2-methyl-2-butenyl 4-diphosphate <=> Isopentenyl diphosphate. 1-Hydroxy-2-methyl-2-butenyl 4-diphosphate + 2 Reduced ferredoxin + 2 H+ <=> Isopentenyl diphosphate + 2 Oxidized ferredoxin + H2O (R05884, EC 1.17.7.4). Catalysed by 4-hydroxy-3-methylbut-2-en-1-yl diphosphate reductase: K3U95_21770.
(8) Isopentenyl diphosphate <=> Dimethylallyl diphosphate. Reaction R01123. No gene is listed for this step.

Lysine biosynthesis, DAP aminotransferase pathway, aspartate => lysine (module M00527, partly present):
(1) L-Aspartate <=> 4-Phospho-L-aspartate. Reaction R00480 (K3U95_26820), as in step 1 of module M00018.
(2) 4-Phospho-L-aspartate <=> L-Aspartate 4-semialdehyde. Reaction R02291 (K3U95_26815), as in step 2 of module M00018.
(3) L-Aspartate 4-semialdehyde <=> (2S,4S)-4-Hydroxy-2,3,4,5-tetrahydrodipicolinate. L-Aspartate 4-semialdehyde + Pyruvate <=> (2S,4S)-4-Hydroxy-2,3,4,5-tetrahydrodipicolinate + H2O (R10147, EC 4.3.3.7). Catalysed by 4-hydroxy-tetrahydrodipicolinate synthase: dapA (K3U95_17175), K3U95_19130, K3U95_20015.
(4) (2S,4S)-4-Hydroxy-2,3,4,5-tetrahydrodipicolinate <=> 2,3,4,5-Tetrahydrodipicolinate. 2,3,4,5-Tetrahydrodipicolinate + NAD+ + H2O <=> (2S,4S)-4-Hydroxy-2,3,4,5-tetrahydrodipicolinate + NADH + H+ (R04198, EC 1.17.1.8). Catalysed by 4-hydroxy-tetrahydrodipicolinate reductase: K3U95_03575, dapB (K3U95_17300). Alternatively: 2,3,4,5-Tetrahydrodipicolinate + NADP+ + H2O <=> (2S,4S)-4-Hydroxy-2,3,4,5-tetrahydrodipicolinate + NADPH + H+ (R04199, EC 1.17.1.8). Catalysed by 4-hydroxy-tetrahydrodipicolinate reductase: K3U95_03575, dapB.
(5) 2,3,4,5-Tetrahydrodipicolinate <=> LL-2,6-Diaminoheptanedioate. Reaction R07613. No gene is listed for this step.
(6) LL-2,6-Diaminoheptanedioate <=> meso-2,6-Diaminoheptanedioate (R02735, EC 5.1.1.7). Catalysed by diaminopimelate epimerase: dapF (K3U95_17015).
(7) meso-2,6-Diaminoheptanedioate <=> L-Lysine. meso-2,6-Diaminoheptanedioate <=> L-Lysine + CO2 (R00451, EC 4.1.1.20). Catalysed by diaminopimelate decarboxylase: lysA (K3U95_08515), lysA (K3U95_22585).

Tryptophan biosynthesis, chorismate => tryptophan (module M00023, partly present):
(1) Chorismate <=> Anthranilate. Chorismate + Ammonia <=> Anthranilate + Pyruvate + H2O (R00985, EC 4.1.3.27). Catalysed by anthranilate synthase component I: K3U95_12385. Alternatively: Chorismate + L-Glutamine <=> Anthranilate + Pyruvate + L-Glutamate (R00986, EC 4.1.3.27). Catalysed by anthranilate synthase component I: K3U95_12385.
(2) Anthranilate <=> N-(5-Phospho-D-ribosyl)anthranilate. Reaction R01073. No gene is listed for this step.
(3) N-(5-Phospho-D-ribosyl)anthranilate <=> 1-(2-Carboxyphenylamino)-1-deoxy-D-ribulose 5-phosphate (R03509, EC 5.3.1.24). Catalysed by phosphoribosyl isomerase A: priA.
(4) 1-(2-Carboxyphenylamino)-1-deoxy-D-ribulose 5-phosphate <=> Indoleglycerol phosphate. 1-(2-Carboxyphenylamino)-1-deoxy-D-ribulose 5-phosphate <=> Indoleglycerol phosphate + CO2 + H2O (R03508, EC 4.1.1.48). Catalysed by indole-3-glycerol phosphate synthase: trpC (K3U95_12395).
(5) Indoleglycerol phosphate <=> L-Tryptophan. L-Serine + Indoleglycerol phosphate <=> L-Tryptophan + D-Glyceraldehyde 3-phosphate + H2O (R02722, EC 4.2.1.20). Catalysed by tryptophan synthase alpha chain: trpA (K3U95_12405); tryptophan synthase beta chain: trpB (K3U95_12400); tryptophan synthase beta chain: K3U95_12730.

Trehalose biosynthesis, D-glucose-1P => trehalose (module M00565, partly present):
(1) D-Glucose 1-phosphate <=> ADP-glucose. ATP + D-Glucose 1-phosphate <=> Diphosphate + ADP-glucose (R00948, EC 2.7.7.27). Catalysed by glucose-1-phosphate adenylyltransferase: glgC (K3U95_21180).
(2) ADP-glucose <=> Amylose. Reaction R02421. No gene is listed for this step.
(3) Amylose <=> Starch (R02110, EC 2.4.1.18). Catalysed by 1,4-alpha-glucan branching enzyme: glgB (K3U95_08695); 1,4-alpha-glucan branching enzyme: K3U95_18510.
(4) Starch <=> Maltodextrin. Starch + n H2O <=> (n+1) Maltodextrin (R11261, EC 3.2.1.68). Catalysed by isoamylase: glgX (K3U95_12215).
(5) Maltodextrin <=> 1-alpha-D-[(1->4)-alpha-D-Glucosyl](n-1)-alpha-D-glucopyranoside (R01824, EC 5.4.99.15). Catalysed by (1->4)-alpha-D-glucan 1-alpha-D-glucosylmutase: treY (K3U95_12210).
(6) 1-alpha-D-[(1->4)-alpha-D-Glucosyl](n-1)-alpha-D-glucopyranoside <=> alpha,alpha-Trehalose. 1-alpha-D-[(1->4)-alpha-D-Glucosyl](n-1)-alpha-D-glucopyranoside + H2O <=> alpha,alpha-Trehalose + Maltodextrin (R11256, EC 3.2.1.141). Catalysed by maltooligosyltrehalose trehalohydrolase: treZ (K3U95_12205).

Phenylalanine biosynthesis, chorismate => phenylpyruvate => phenylalanine (module M00024, partly present):
(1) Chorismate <=> Prephenate (R01715, EC 5.4.99.5). Catalysed by chorismate mutase: K3U95_19540, K3U95_23180.
(2) Prephenate <=> Phenylpyruvate. Prephenate <=> Phenylpyruvate + H2O + CO2 (R01373, EC 4.2.1.51). Catalysed by prephenate dehydratase: pheA (K3U95_27655).
(3) Phenylpyruvate <=> L-Phenylalanine. L-Phenylalanine + 2-Oxoglutarate <=> Phenylpyruvate + L-Glutamate (R00694, EC 2.6.1.9). Catalysed by histidinol-phosphate aminotransferase: K3U95_06540, K3U95_12320, cobC, hisC.

C10-C20 isoprenoid biosynthesis, bacteria (module M00364, partly present):
(1) Dimethylallyl diphosphate + Isopentenyl diphosphate <=> Geranyl diphosphate. Dimethylallyl diphosphate + Isopentenyl diphosphate <=> Diphosphate + Geranyl diphosphate (R01658, EC 2.5.1.1). Catalysed by geranylgeranyl diphosphate synthase, type I: K3U95_15480; geranylgeranyl diphosphate synthase, type II: K3U95_18655.
(2) Geranyl diphosphate + Isopentenyl diphosphate <=> trans,trans-Farnesyl diphosphate. Geranyl diphosphate + Isopentenyl diphosphate <=> Diphosphate + trans,trans-Farnesyl diphosphate (R02003, EC 2.5.1.10). Catalysed by geranylgeranyl diphosphate synthase, type I: K3U95_15480; geranylgeranyl diphosphate synthase, type II: K3U95_18655.
